A KEGG organism pathway
Organism: Aeromonas hydrophila subsp. hydrophila AL09-71 (Prokaryotes > Bacteria > other Gammaproteobacteria > Aeromonas)
Derived from the reference map by orthology, which does not show that the pathway is active here.

[Reaction sequence 1]
(1) Tetrahydrofolate <=> 5,10-Methylenetetrahydrofolate. 5,10-Methylenetetrahydrofolate + Glycine + H2O <=> Tetrahydrofolate + L-Serine (R00945, EC 2.1.2.1). Catalysed by glycine hydroxymethyltransferase: glyA (V428_18490).
(2) 5,10-Methylenetetrahydrofolate <=> 5,10-Methenyltetrahydrofolate. 5,10-Methylenetetrahydrofolate + NADP+ <=> 5,10-Methenyltetrahydrofolate + NADPH (R01220, EC 1.5.1.5). Catalysed by methylenetetrahydrofolate dehydrogenase (NADP+) / methenyltetrahydrofolate cyclohydrolase: V428_10335.
(3) 5,10-Methenyltetrahydrofolate <=> 10-Formyltetrahydrofolate. 5,10-Methenyltetrahydrofolate + H2O <=> 10-Formyltetrahydrofolate + H+ (R01655, EC 3.5.4.9). Catalysed by methylenetetrahydrofolate dehydrogenase (NADP+) / methenyltetrahydrofolate cyclohydrolase: V428_10335.
(4) 10-Formyltetrahydrofolate <=> Tetrahydrofolate. Tetrahydrofolate + Formate + ATP <=> ADP + Orthophosphate + 10-Formyltetrahydrofolate (R00943, EC 6.3.4.3). Catalysed by formate--tetrahydrofolate ligase: V428_09090.

[Reaction sequence 2 (genes listed for only part of it)]
(1) L-Methionine => S-Adenosyl-L-methionine. Orthophosphate + Diphosphate + S-Adenosyl-L-methionine <=> ATP + L-Methionine + H2O (R00177, EC 2.5.1.6). Catalysed by S-adenosylmethionine synthetase: V428_17430.
(2) S-Adenosyl-L-methionine => S-Adenosyl-L-homocysteine. Reaction R04858. No gene is listed for this step.
(3) S-Adenosyl-L-homocysteine => L-Homocysteine. S-Adenosyl-L-homocysteine + H2O <=> Adenosine + L-Homocysteine (R00192, EC 3.13.2.1). Catalysed by adenosylhomocysteinase: V428_09115.
(4) L-Serine + L-Homocysteine => L-Cystathionine. Reaction R01290. No gene is listed for this step.

[Further reactions]
5-Methyltetrahydrofolate <=> Tetrahydrofolate. 5-Methyltetrahydrofolate + L-Homocysteine <=> Tetrahydrofolate + L-Methionine (R00946, EC 2.1.1.13). Catalysed by 5-methyltetrahydrofolate--homocysteine methyltransferase: V428_02370.
Tetrahydrofolate <=> 5,10-Methylenetetrahydrofolate. [Protein]-S8-aminomethyldihydrolipoyllysine + Tetrahydrofolate <=> Dihydrolipoylprotein + 5,10-Methylenetetrahydrofolate + Ammonia (R04125, EC 2.1.2.10). Catalysed by glycine cleavage system T protein (aminomethyltransferase): gcvT (V428_09775).
5,10-Methylenetetrahydrofolate <=> Dihydrofolate. dUMP + 5,10-Methylenetetrahydrofolate <=> Dihydrofolate + dTMP (R02101, EC 2.1.1.45). Catalysed by thymidylate synthase: V428_03615.
Dihydrofolate <=> Tetrahydrofolate. Tetrahydrofolate + NAD+ <=> Dihydrofolate + NADH + H+ (R00936, EC 1.5.1.3). Catalysed by dihydrofolate reductase: V428_18695; dihydromonapterin reductase / dihydrofolate reductase: V428_22370.
Dihydrofolate <=> Tetrahydrofolate. Tetrahydrofolate + NADP+ <=> Dihydrofolate + NADPH + H+ (R00939, EC 1.5.1.3). Catalysed by dihydrofolate reductase: V428_18695; dihydromonapterin reductase / dihydrofolate reductase: V428_22370.
5,10-Methylenetetrahydrofolate => 5-Methyltetrahydrofolate. 5-Methyltetrahydrofolate + NAD+ <=> 5,10-Methylenetetrahydrofolate + NADH + H+ (R07168, EC 1.5.1.54). Catalysed by methylenetetrahydrofolate reductase (NADH): metF (V428_21775).
5,10-Methenyltetrahydrofolate => Folinic acid. Folinic acid <=> 5,10-Methenyltetrahydrofolate + H2O (R02300, EC 2.1.2.10). Catalysed by glycine cleavage system T protein (aminomethyltransferase): gcvT.
Folinic acid => 5,10-Methenyltetrahydrofolate. ATP + Folinic acid + H+ <=> ADP + Orthophosphate + 5,10-Methenyltetrahydrofolate (R02301, EC 6.3.3.2). Catalysed by 5-formyltetrahydrofolate cyclo-ligase: V428_14985.
5,10-Methenyltetrahydrofolate => Tetrahydrofolate. 5'-Phosphoribosylglycinamide + 5,10-Methenyltetrahydrofolate + H2O <=> 5'-Phosphoribosyl-N-formylglycinamide + Tetrahydrofolate (R04326, EC 2.1.2.2). Catalysed by phosphoribosylglycinamide formyltransferase 1: purN (V428_15730).
10-Formyltetrahydrofolate => Tetrahydrofolate. 10-Formyltetrahydrofolate + H2O <=> Formate + Tetrahydrofolate (R00944, EC 3.5.1.10). Catalysed by formyltetrahydrofolate deformylase: V428_07105.
10-Formyltetrahydrofolate <=> Tetrahydrofolate. 10-Formyltetrahydrofolate + 5'-Phosphoribosylglycinamide <=> Tetrahydrofolate + 5'-Phosphoribosyl-N-formylglycinamide (R04325, EC 2.1.2.2). Catalysed by phosphoribosylglycinamide formyltransferase 1: purN.
10-Formyltetrahydrofolate <=> Tetrahydrofolate. 10-Formyltetrahydrofolate + 1-(5'-Phosphoribosyl)-5-amino-4-imidazolecarboxamide <=> Tetrahydrofolate + 1-(5'-Phosphoribosyl)-5-formamido-4-imidazolecarboxamide (R04560, EC 2.1.2.3). Catalysed by phosphoribosylaminoimidazolecarboxamide formyltransferase / IMP cyclohydrolase: purH (V428_04475).
Folate => Tetrahydrofolate. Tetrahydrofolate + 2 NAD+ <=> Folate + 2 NADH + 2 H+ (R00937, EC 1.5.1.3). Catalysed by dihydrofolate reductase: V428_18695.
Folate => Tetrahydrofolate. Tetrahydrofolate + 2 NADP+ <=> Folate + 2 NADPH + 2 H+ (R00940, EC 1.5.1.3). Catalysed by dihydrofolate reductase: V428_18695.
Folate <=> Dihydrofolate. Dihydrofolate + NAD+ <=> Folate + NADH + H+ (R02235, EC 1.5.1.3). Catalysed by dihydrofolate reductase: V428_18695.
Folate <=> Dihydrofolate. Dihydrofolate + NADP+ <=> Folate + NADPH + H+ (R02236, EC 1.5.1.3). Catalysed by dihydrofolate reductase: V428_18695.

[Other genes on the map]
V428_09785: glycine dehydrogenase [K00281; EC 1.4.4.2]
V428_21335: dihydrolipoamide dehydrogenase [K00382; EC 1.8.1.4]
V428_09780: glycine cleavage system protein H [K02437]

This pathway is One carbon pool by folate - Aeromonas hydrophila subsp. hydrophila AL09-71.
KEGG pathway ahr00670
Class: Metabolism > Metabolism of cofactors and vitamins

[Modules complete in this genome]
Tetrahydrofolate biosynthesis, GTP => THF (M00126)
C1-unit interconversion, prokaryotes (M00140)
Glycine cleavage system (M00621)
